# Secondary Metabolites: Valine and L-Leucine Biosynthesis from Pyruvate (SMP0468061)

Organism: Helicobacter cinaedi CCUG 18818 = ATCC BAA-847
Category: Metabolite Pathway / Metabolic
Propagated by homology from SMP0000994

## Summary
The biosynthesis of Valine and L-leucine from pyruvic acid starts with pyruvic acid interacting with a hydrogen ion through a acetolactate synthase / acetohydroxybutanoate synthase resulting in a release of a carbon dioxide, a (S)-2-acetolactate. The latter compound then interacts with a hydrogen ion through a NADPH-driven acetohydroxy acid isomeroreductase resulting in the release of a NADP, a (R) 2,3-dihydroxy-3-methylvalerate. The latter compound is then dehydrated by a dihydroxy acid dehydratase resulting in the release of a water molecule an 3-methyl-2-oxovaleric acid. The 3-methyl-2-oxovaleric acid can produce an L-valine by interacting with a L-glutamic acid through a Valine Transaminase resulting in the release of a Oxoglutaric acid and a L-valine. The 3-methyl-2-oxovaleric acid then interacts with an acetyl-CoA and a water molecule through a 2-isopropylmalate synthase resulting in the release of a hydrogen ion, a Coenzyme A and a 2-Isopropylmalic acid. The isopropylimalic acid is then hydrated by interacting with a isopropylmalate isomerase resulting in a 3-isopropylmalate. This compound then interacts with an NAD driven 3-isopropylmalate dehydrogenase resulting in a NADH, a hydrogen ion and a 2-isopropyl-3-oxosuccinate. The latter compound then interacts with hydrogen ion spontaneously resulting in a carbon dioxide and a ketoleucine. The ketoleucine then interacts with a L-glutamic acid through a branched-chain amino-acid aminotransferase resulting in the oxoglutaric acid and L-leucine.